Pathway: alpha-Linolenic acid metabolism - Acinetobacter baumannii ATCC 17978
KEGG pathway acb00592
Organism: Acinetobacter baumannii ATCC 17978 (Prokaryotes > Bacteria > other Gammaproteobacteria > Acinetobacter)
Projected from a reference pathway through KEGG orthologs, so not all of it need apply to this organism.
Class: Metabolism > Lipid metabolism

[Reactions]
  3-Oxo-OPC8-CoA => OPC6-CoA. OPC6-CoA + Acetyl-CoA <=> CoA + 3-Oxo-OPC8-CoA (R07891, EC 2.3.1.16). Catalysed by acetyl-CoA acyltransferase: A1S_0305.
  3-Oxo-OPC6-CoA => OPC4-CoA. OPC4-CoA + Acetyl-CoA <=> CoA + 3-Oxo-OPC6-CoA (R07895, EC 2.3.1.16). Catalysed by acetyl-CoA acyltransferase: A1S_0305.
  3-Oxo-OPC4-CoA => (+)-7-Isojasmonic acid CoA. (+)-7-Isojasmonic acid CoA + Acetyl-CoA <=> CoA + 3-Oxo-OPC4-CoA (R07899, EC 2.3.1.16). Catalysed by acetyl-CoA acyltransferase: A1S_0305.
  Phosphatidylcholine => (9Z,12Z,15Z)-Octadecatrienoic acid. Phosphatidylcholine + H2O <=> 1-Acyl-sn-glycero-3-phosphocholine + (9Z,12Z,15Z)-Octadecatrienoic acid (R07859, EC 3.1.1.4). Catalysed by phospholipase A1/A2: A1S_1919.
  Phosphatidylcholine => (9Z,12Z,15Z)-Octadecatrienoic acid. Phosphatidylcholine + H2O <=> 2-Acyl-sn-glycero-3-phosphocholine + (9Z,12Z,15Z)-Octadecatrienoic acid (R07860, EC 3.1.1.32). Catalysed by phospholipase A1/A2: A1S_1919.
